Cysteine and methionine metabolism in an organism or community that the file does not name
Subsystem of sma_target_model_sco_complete (kaist-sbml/gem), a genome-scale metabolic model of an organism or community that the file does not name. It holds 9 reactions and 7 genes.

- H+ + ADP + 5-Methylthio-5-deoxy-D-ribose 1-phosphate <=> 5-Methylthio-D-ribose + ATP in the cytoplasm. ATP:S5-methyl-5-thio-D-ribose 1-phosphotransferase, encoded by SAP1_RS34320.
- H+ + Formate + 3-(Methylthio)propanoate + carbon monoxide(1+) <=> 1,2-Dihydroxy-5-(methylthio)pent-1-en-3-one + O2 in the cytoplasm. 1,2-dihydroxy-5-(methylthio)pent-1-en-3-one:oxygen oxidoreductase (formate- and CO-forming), encoded by SAP1_RS34315.
- 4-methylthio-2-oxobutanoate + Formate + H+ <=> 1,2-Dihydroxy-5-(methylthio)pent-1-en-3-one + O2 in the cytoplasm. 1,2-dihydroxy-5-(methylthio)pent-1-en-3-one:oxygen oxidoreductase (formate-forming), encoded by SAP1_RS34315.
- Phosphate + 1,2-Dihydroxy-5-(methylthio)pent-1-en-3-one <=> 2-Hydroxy-3-keto-5-methylthiopentenyl-1-phosphate + H2O in the cytoplasm. 2-hydroxy-5-(methylthio)-3-oxopent-1-enyl phosphate phosphohydrolase, encoded by SAP1_RS34310.
- 5-(methylsulfanyl)-2,3-dioxopentyl phosphate(2-) <=> 2-Hydroxy-3-keto-5-methylthiopentenyl-1-phosphate in the cytoplasm. 2,3-diketo-5-methylthiopentyl-1-phosphate keto---enol-isomerase, encoded by SAP1_RS34310.
- 5-(methylsulfanyl)-2,3-dioxopentyl phosphate(2-) + H2O <=> Phosphate + 1,2-Dihydroxy-5-(methylthio)pent-1-en-3-one in the cytoplasm. 5-(methylthio)-2,3-dioxopentyl-phosphate phosphohydrolase (isomerizing), encoded by SAP1_RS34310.
- a DNA 5-methylcytosine + H+ + S-Adenosyl-L-homocysteine <=> DNA + S-Adenosyl-L-methionine in the cytoplasm. S-adenosyl-L-methionine:DNA (cytosine-5-)-methyltransferase, encoded by SAP1_RS28650.
- H+ + 3-sulfino-L-alanine <=> L-Cysteine + O2 in the cytoplasm. L-Cysteine:oxygen oxidoreductase, encoded by SAP1_RS13015 or SAP1_RS26070.
- 5-(methylsulfanyl)-2,3-dioxopentyl phosphate(2-) + H2O <=> 5-Methylthio-5-deoxy-D-ribulose 1-phosphate in the cytoplasm. S-methyl-5-thio-D-ribulose-1-phosphate hydro-lyase, encoded by SAP1_RS34305.